Isoquinoline alkaloid biosynthesis in Renibacterium salmoninarum (strain ATCC 33209 / DSM 20767 / JCM 11484 / NBRC 15589 / NCIMB 2235)
Subsystem of Path2Models BMID000000142039, a genome-scale metabolic model of Renibacterium salmoninarum (strain ATCC 33209 / DSM 20767 / JCM 11484 / NBRC 15589 / NCIMB 2235). It holds 2 reactions and 3 genes.
The model assigns no subsystems; reactions are grouped by the KEGG pathway of their KEGG reaction, so a group may be only a fragment of its pathway. Arrows are two-way because the pipeline did not curate directions.

reaction | equation | compartment | EC | gene rule | PMID
L-tyrosine:2-oxoglutarate aminotransferase | 2-oxoglutarate + L-tyrosine zwitterion <-> 3-(4-hydroxyphenyl)pyruvate + L-glutamate | intracellular | 2.6.1.1, 2.6.1.5, 2.6.1.57, 2.6.1.9 | RSal33209_0658 or RSal33209_0567 or RSal33209_0735 | -
L-Tyrosine:oxygen oxidoreductase (deaminating) | H(+) + H2O + dioxygen + L-tyrosine zwitterion <-> H(+) + NH4(+) + 3-(4-hydroxyphenyl)pyruvate + hydrogen peroxide | intracellular | 1.4.3.2 | RSal33209_0567 or RSal33209_0658 or RSal33209_0735 | -

Genes: RSal33209_0658, RSal33209_0567, RSal33209_0735